A KEGG organism pathway
Organism: Pantoea rwandensis (Prokaryotes > Bacteria > Enterobacteria > Pantoea)
Genes are placed on KEGG's reference pathway by orthology. The organism may not use every step.

## Reaction sequence 1
1) Nitrate => Nitrite. Nitrite + Acceptor + H2O <=> Nitrate + Reduced acceptor (R00798, EC 1.7.99.-). Catalysed by assimilatory nitrate reductase catalytic subunit: LH22_11080; nitrate reductase (cytochrome): LH22_08210; nitrate reductase (cytochrome), electron transfer subunit: napB (LH22_08215). Alternatively: 2 Ferrocytochrome + Nitrate <=> 2 Ferricytochrome + Nitrite + H2O (R03071, EC 1.9.6.1). Catalysed by nitrate reductase (cytochrome): LH22_08210.
2) Nitrite => Ammonia. Ammonia + 3 NAD+ + 2 H2O <=> Nitrite + 3 NADH + 3 H+ (R00787, EC 1.7.1.15, 1.7.1.4). Catalysed by nitrite reductase [NAD(P)H]: LH22_11075; nitrite reductase (NADH) large subunit: LH22_03925; nitrite reductase (NADH) small subunit: nirD (LH22_03920).

This pathway is Nitrogen cycle - Pantoea rwandensis.
KEGG pathway kln01310
Class: Pathway map

This map is essentially the same as map00910 Nitrogen metabolism, but an emphasis here is how chemical compounds are transformed as a biogeochemical cycle and how different microorganisms are involved in specific transformation processes represented by KEGG module M numbers. They include: nitrogen fixation of converting atmospheric nitrogen to ammonia by diazotrophs, such as Rhizobium and Klebsiella, nitrification or oxidation of ammonia to nitrite and nitrate by denitrifying bacteria, such as Nitrosospira, denitrification or reduction of nitrate ultimately to molecular nitrogen by denitrifying bacteria, such as Pseudomonas, dissimilatory nitrate reduction from nitrate to ammonia by many bacteria including Enterobacteria, and annamox or anaerobic ammonium oxidation for conversion of nitrite and ammonium ion directly to molecular nitrogen by certain Planctomycetota. In the nitrogen cycle, eukaryotes are involved only in the energy-consuming assimilatory nitrate reduction. More details of organism groups responsible for each transformation step can be viewed from Taxonomy mapping.

## Modules complete in this genome
* Assimilatory nitrate reduction, nitrate => ammonia (M00531)
* Dissimilatory nitrate reduction, nitrate => ammonia (M00530)
